One subsystem of HS_578T (SysBioChalmers/EnzymeConstrained_humanModels), a genome-scale metabolic model of Homo sapiens: 1733 reactions and 340 genes (part 4 of 9).

549. HMR_3863
   3-sulfinoalanine [cytosol] + aspartate [mitochondria] ⇌ 3-sulfinoalanine [mitochondria] + aspartate [cytosol]
   Genes: SLC25A13 or SLC25A12

550. HMR 3864
   3-sulfinoalanine [mitochondria] + glutamate [cytosol] + H+ [inner mitochondria] → 3-sulfinoalanine [cytosol] + glutamate [mitochondria] + H+ [mitochondria]
   Genes: SLC25A13 or SLC25A12

551. HMR_5877
   lysine [cytosol] + Na+ [extracellular] + proline [extracellular] → lysine [extracellular] + Na+ [cytosol] + proline [cytosol]
   Genes: SLC7A6
   Evidence: PMID 14770309, 14770310

552. Glutamate Intake by System Asct-1 Transporter
   glutamate [extracellular] + Na+ [extracellular] + proline [cytosol] → glutamate [cytosol] + Na+ [cytosol] + proline [extracellular]
   Genes: SLC1A4
   Evidence: PMID 14502423, 11824937

553. HMR_4931
   cystine [extracellular] + glutamate [cytosol] → cystine [cytosol] + glutamate [extracellular]
   Genes: SLC7A11 and SLC3A2
   Evidence: PMID 14770309, 14770310

554. HMR_4932
   glutamate [extracellular] + H+ [extracellular] + K+ [cytosol] + 3 Na+ [extracellular] → glutamate [cytosol] + H+ [cytosol] + K+ [extracellular] + 3 Na+ [cytosol]
   Genes: SLC1A3 or SLC1A1 or SLC1A7
   Evidence: PMID 14530974

555. HMR_5332
   ATP [cytosol] + glutamate [cytosol] + H2O [cytosol] → ADP [cytosol] + glutamate [extracellular] + H+ [cytosol] + Pi [cytosol]
   Genes: SLC17A7

556. HMR_5330
   glutamate [extracellular] + Na+ [extracellular] → glutamate [cytosol] + Na+ [cytosol]
   Genes: SLC1A3 or SLC1A1 or SLC1A7 or SLC25A20
   Evidence: PMID 10823827

557. HMR_3825
   aspartate [mitochondria] + glutamate [cytosol] + H+ [inner mitochondria] → aspartate [cytosol] + glutamate [mitochondria] + H+ [mitochondria]
   Genes: SLC25A13 or SLC25A12
   Evidence: PMID 14598172, 18406340

558. HMR_5122
   glutamate [cytosol] + H+ [cytosol] → glutamate [mitochondria] + H+ [mitochondria]
   Genes: SLC25A22
   Evidence: PMID 14598172, 8132483

559. HMR_5878
   arginine [cytosol] + Na+ [extracellular] + proline [extracellular] → arginine [extracellular] + Na+ [cytosol] + proline [cytosol]
   Genes: SLC7A6
   Evidence: PMID 14770309, 14770310

560. HMR_5879
   Na+ [extracellular] + ornithine [cytosol] + proline [extracellular] → Na+ [cytosol] + ornithine [extracellular] + proline [cytosol]
   Genes: SLC7A6
   Evidence: PMID 14770309, 14770310

561. HMR_5880
   histidine [cytosol] + Na+ [extracellular] + proline [extracellular] → histidine [extracellular] + Na+ [cytosol] + proline [cytosol]
   Genes: SLC7A6
   Evidence: PMID 14770309, 14770310

562. HMR_5881
   citrulline [cytosol] + Na+ [extracellular] + proline [extracellular] → citrulline [extracellular] + Na+ [cytosol] + proline [cytosol]
   Genes: SLC7A6
   Evidence: PMID 14770309, 14770310

563. HMR_6373
   H+ [extracellular] + proline [extracellular] → H+ [cytosol] + proline [cytosol]
   Genes: SLC36A1 or SLC36A4
   Evidence: PMID 12748860

564. HMR_5794
   Na+ [extracellular] + threonine [extracellular] + valine [cytosol] → Na+ [cytosol] + threonine [cytosol] + valine [extracellular]
   Genes: SLC7A6
   Evidence: PMID 14770309, 14770310

565. HMR_5779
   Na+ [extracellular] + threonine [cytosol] + valine [extracellular] → Na+ [cytosol] + threonine [extracellular] + valine [cytosol]
   Genes: SLC7A6
   Evidence: PMID 14770309, 14770310

566. HMR_5892
   lysine [cytosol] + Na+ [extracellular] + threonine [extracellular] → lysine [extracellular] + Na+ [cytosol] + threonine [cytosol]
   Genes: SLC7A6
   Evidence: PMID 14770309, 14770310

567. HMR_5893
   arginine [cytosol] + Na+ [extracellular] + threonine [extracellular] → arginine [extracellular] + Na+ [cytosol] + threonine [cytosol]
   Genes: SLC7A6
   Evidence: PMID 14770309, 14770310

568. HMR_5894
   Na+ [extracellular] + ornithine [cytosol] + threonine [extracellular] → Na+ [cytosol] + ornithine [extracellular] + threonine [cytosol]
   Genes: SLC7A6
   Evidence: PMID 14770309, 14770310

569. HMR_5895
   histidine [cytosol] + Na+ [extracellular] + threonine [extracellular] → histidine [extracellular] + Na+ [cytosol] + threonine [cytosol]
   Genes: SLC7A6
   Evidence: PMID 14770309, 14770310

570. HMR_5896
   citrulline [cytosol] + Na+ [extracellular] + threonine [extracellular] → citrulline [extracellular] + Na+ [cytosol] + threonine [cytosol]
   Genes: SLC7A6
   Evidence: PMID 14770309, 14770310

571. HMR_5089
   valine [cytosol] ⇌ valine [extracellular]
   Genes: SLC7A2 or SLC7A5 or SLC36A1 or SLC7A1 or SLC43A1 or SLC43A2
   Evidence: PMID 12930836, 16288981, 911815, 10049700, 10574970, 11389679, 11557028, 11564694, 12824232, 14574404

572. HMR_5529
   tryptophan [cytosol] + valine [extracellular] ⇌ tryptophan [extracellular] + valine [cytosol]
   Genes: SLC7A5 or ABCA1
   Evidence: PMID 14770309, 14770310

573. HMR_5080
   tryptophan [cytosol] ⇌ tryptophan [extracellular]
   Genes: SLC7A2 or SLC7A5 or SLC36A1 or SLC7A1 or SLC43A1 or SLC43A2
   Evidence: PMID 12930836, 16288981, 911815, 10049700, 10574970, 11389679, 11557028, 11564694, 12824232, 14574404

574. HMR_5524
   tryptophan [cytosol] + tyrosine [extracellular] ⇌ tryptophan [extracellular] + tyrosine [cytosol]
   Genes: SLC7A5
   Evidence: PMID 14770309, 14770310

575. HMR_5668
   Na+ [extracellular] + tryptophan [extracellular] + tyrosine [cytosol] → Na+ [cytosol] + tryptophan [cytosol] + tyrosine [extracellular]
   Genes: SLC7A6 or SLC7A5
   Evidence: PMID 14770309, 14770310

576. HMR_5697
   Na+ [extracellular] + tryptophan [cytosol] + tyrosine [extracellular] → Na+ [cytosol] + tryptophan [extracellular] + tyrosine [cytosol]
   Genes: SLC7A6
   Evidence: PMID 14770309, 14770310

577. HMR_5673
   Na+ [extracellular] + tryptophan [extracellular] + valine [cytosol] → Na+ [cytosol] + tryptophan [cytosol] + valine [extracellular]
   Genes: SLC7A6 or SLC7A5
   Evidence: PMID 14770309, 14770310

578. HMR_5772
   Na+ [extracellular] + tryptophan [cytosol] + valine [extracellular] → Na+ [cytosol] + tryptophan [extracellular] + valine [cytosol]
   Genes: SLC7A6
   Evidence: PMID 14770309, 14770310

579. HMR_5852
   lysine [cytosol] + Na+ [extracellular] + tryptophan [extracellular] → lysine [extracellular] + Na+ [cytosol] + tryptophan [cytosol]
   Genes: SLC7A6
   Evidence: PMID 14770309, 14770310

580. Transport of 3-Hydroxy-L-Kynurenine
   tryptophan [cytosol] + 3-hydroxy-L-kynurenine [extracellular] ⇌ 3-hydroxy-L-kynurenine [cytosol] + tryptophan [extracellular]
   Genes: SLC7A5

581. HMR_5853
   arginine [cytosol] + Na+ [extracellular] + tryptophan [extracellular] → arginine [extracellular] + Na+ [cytosol] + tryptophan [cytosol]
   Genes: SLC7A6
   Evidence: PMID 14770309, 14770310

582. HMR_5854
   Na+ [extracellular] + ornithine [cytosol] + tryptophan [extracellular] → Na+ [cytosol] + ornithine [extracellular] + tryptophan [cytosol]
   Genes: SLC7A6
   Evidence: PMID 14770309, 14770310

583. HMR_5855
   histidine [cytosol] + Na+ [extracellular] + tryptophan [extracellular] → histidine [extracellular] + Na+ [cytosol] + tryptophan [cytosol]
   Genes: SLC7A6
   Evidence: PMID 14770309, 14770310

584. HMR_5856
   citrulline [cytosol] + Na+ [extracellular] + tryptophan [extracellular] → citrulline [extracellular] + Na+ [cytosol] + tryptophan [cytosol]
   Genes: SLC7A6
   Evidence: PMID 14770309, 14770310

585. HMR_5546
   tyrosine [cytosol] + valine [extracellular] ⇌ tyrosine [extracellular] + valine [cytosol]
   Genes: SLC7A5
   Evidence: PMID 14770309, 14770310

586. HMR_5074
   tyrosine [cytosol] ⇌ tyrosine [extracellular]
   Genes: SLC7A2 or SLC7A5 or SLC36A1 or SLC7A1 or SLC43A1 or SLC43A2
   Evidence: PMID 12930836, 16288981, 911815, 10049700, 10574970, 11389679, 11557028, 11564694, 12824232, 14574404

587. HMR_5703
   Na+ [extracellular] + tyrosine [extracellular] + valine [cytosol] → Na+ [cytosol] + tyrosine [cytosol] + valine [extracellular]
   Genes: SLC7A6
   Evidence: PMID 14770309, 14770310

588. HMR_5774
   Na+ [extracellular] + tyrosine [cytosol] + valine [extracellular] → Na+ [cytosol] + tyrosine [extracellular] + valine [cytosol]
   Genes: SLC7A6
   Evidence: PMID 14770309, 14770310

589. HMR_5862
   lysine [cytosol] + Na+ [extracellular] + tyrosine [extracellular] → lysine [extracellular] + Na+ [cytosol] + tyrosine [cytosol]
   Genes: SLC7A6
   Evidence: PMID 14770309, 14770310

590. Vesicular Transport
   tyrosine [cytosol] → tyrosine [mitochondria]
   Evidence: PMID 10049700, 10574970, 11389679, 11557028, 11564694, 12824232, 12930836, 14574404, 16288981, 911815

591. HMR_5863
   arginine [cytosol] + Na+ [extracellular] + tyrosine [extracellular] → arginine [extracellular] + Na+ [cytosol] + tyrosine [cytosol]
   Genes: SLC7A6
   Evidence: PMID 14770309, 14770310

592. HMR_5864
   Na+ [extracellular] + ornithine [cytosol] + tyrosine [extracellular] → Na+ [cytosol] + ornithine [extracellular] + tyrosine [cytosol]
   Genes: SLC7A6
   Evidence: PMID 14770309, 14770310

593. HMR_5865
   histidine [cytosol] + Na+ [extracellular] + tyrosine [extracellular] → histidine [extracellular] + Na+ [cytosol] + tyrosine [cytosol]
   Genes: SLC7A6
   Evidence: PMID 14770309, 14770310

594. HMR_5866
   citrulline [cytosol] + Na+ [extracellular] + tyrosine [extracellular] → citrulline [extracellular] + Na+ [cytosol] + tyrosine [cytosol]
   Genes: SLC7A6
   Evidence: PMID 14770309, 14770310

595. HMR_5887
   lysine [cytosol] + Na+ [extracellular] + valine [extracellular] → lysine [extracellular] + Na+ [cytosol] + valine [cytosol]
   Genes: SLC7A6
   Evidence: PMID 14770309, 14770310

596. HMR_5888
   arginine [cytosol] + Na+ [extracellular] + valine [extracellular] → arginine [extracellular] + Na+ [cytosol] + valine [cytosol]
   Genes: SLC7A6
   Evidence: PMID 14770309, 14770310

597. HMR_5889
   Na+ [extracellular] + ornithine [cytosol] + valine [extracellular] → Na+ [cytosol] + ornithine [extracellular] + valine [cytosol]
   Genes: SLC7A6
   Evidence: PMID 14770309, 14770310

598. HMR_5890
   histidine [cytosol] + Na+ [extracellular] + valine [extracellular] → histidine [extracellular] + Na+ [cytosol] + valine [cytosol]
   Genes: SLC7A6
   Evidence: PMID 14770309, 14770310

599. HMR_5891
   citrulline [cytosol] + Na+ [extracellular] + valine [extracellular] → citrulline [extracellular] + Na+ [cytosol] + valine [cytosol]
   Genes: SLC7A6
   Evidence: PMID 14770309, 14770310

600. HMR_9598
   chloride [extracellular] + 2 Na+ [extracellular] + valine [extracellular] → chloride [cytosol] + 2 Na+ [cytosol] + valine [cytosol]
   Genes: SLC6A9

601. HMR_5857
   lysine [cytosol] + Na+ [extracellular] + phenylalanine [extracellular] → lysine [extracellular] + Na+ [cytosol] + phenylalanine [cytosol]
   Genes: SLC7A6
   Evidence: PMID 14770309, 14770310

602. HMR_5858
   arginine [cytosol] + Na+ [extracellular] + phenylalanine [extracellular] → arginine [extracellular] + Na+ [cytosol] + phenylalanine [cytosol]
   Genes: SLC7A6
   Evidence: PMID 14770309, 14770310

603. HMR_5859
   Na+ [extracellular] + ornithine [cytosol] + phenylalanine [extracellular] → Na+ [cytosol] + ornithine [extracellular] + phenylalanine [cytosol]
   Genes: SLC7A6
   Evidence: PMID 14770309, 14770310

604. HMR_5860
   histidine [cytosol] + Na+ [extracellular] + phenylalanine [extracellular] → histidine [extracellular] + Na+ [cytosol] + phenylalanine [cytosol]
   Genes: SLC7A6
   Evidence: PMID 14770309, 14770310

605. HMR_5861
   citrulline [cytosol] + Na+ [extracellular] + phenylalanine [extracellular] → citrulline [extracellular] + Na+ [cytosol] + phenylalanine [cytosol]
   Genes: SLC7A6
   Evidence: PMID 14770309, 14770310

606. Transport of Phenylalanine by Y+Lat1 Or Y+Lat2 with Symport of H
   arginine [cytosol] + H+ [extracellular] + phenylalanine [extracellular] → arginine [extracellular] + H+ [cytosol] + phenylalanine [cytosol]
   Genes: SLC7A6 and SLC3A2
   Evidence: PMID 11546643, 18195088

607. HMR_5843
   arginine [cytosol] + Na+ [extracellular] + serine [extracellular] → arginine [extracellular] + Na+ [cytosol] + serine [cytosol]
   Genes: SLC7A6
   Evidence: PMID 14770309, 14770310

608. HMR_5844
   Na+ [extracellular] + ornithine [cytosol] + serine [extracellular] → Na+ [cytosol] + ornithine [extracellular] + serine [cytosol]
   Genes: SLC7A6
   Evidence: PMID 14770309, 14770310

609. HMR_5846
   citrulline [cytosol] + Na+ [extracellular] + serine [extracellular] → citrulline [extracellular] + Na+ [cytosol] + serine [cytosol]
   Genes: SLC7A6
   Evidence: PMID 14770309, 14770310

610. HMR_6374
   H+ [extracellular] + serine [extracellular] → H+ [cytosol] + serine [cytosol]
   Genes: SLC36A1 or SLC36A4
   Evidence: PMID 12748860

611. HMR_6375
   Na+ [extracellular] + serine [extracellular] → Na+ [cytosol] + serine [cytosol]
   Genes: SLC38A1 or SLC38A2
   Evidence: PMID 12845534, 10823827, 11452978, 15632147

612. HMR_6381
   H+ [cytosol] + Na+ [extracellular] + serine [extracellular] → H+ [extracellular] + Na+ [cytosol] + serine [cytosol]
   Genes: SLC38A1 or SLC38A2
   Evidence: PMID 12845534

613. HMR_9600
   chloride [extracellular] + 2 Na+ [extracellular] + serine [extracellular] → chloride [cytosol] + 2 Na+ [cytosol] + serine [cytosol]
   Genes: SLC6A9

614. HMR_5870
   cysteine [extracellular] + histidine [cytosol] + Na+ [extracellular] → cysteine [cytosol] + histidine [extracellular] + Na+ [cytosol]
   Genes: SLC7A6
   Evidence: PMID 14770309, 14770310

615. HMR_5885
   asparagine [extracellular] + histidine [cytosol] + Na+ [extracellular] → asparagine [cytosol] + histidine [extracellular] + Na+ [cytosol]
   Genes: SLC7A6
   Evidence: PMID 14770309, 14770310

616. HMR_5900
   histidine [cytosol] + homoserine [extracellular] + Na+ [extracellular] → histidine [extracellular] + homoserine [cytosol] + Na+ [cytosol]
   Genes: SLC7A6
   Evidence: PMID 14770309, 14770310

617. HMR_5905
   histidine [cytosol] + isoleucine [extracellular] + Na+ [extracellular] → histidine [extracellular] + isoleucine [cytosol] + Na+ [cytosol]
   Genes: SLC7A6
   Evidence: PMID 14770309, 14770310

618. HMR_6313
   H+ [cytosol] + histidine [cytosol] + ornithine [mitochondria] → H+ [mitochondria] + histidine [mitochondria] + ornithine [cytosol]
   Genes: SLC25A15
   Evidence: PMID 14598172

619. HMR_6314
   histidine [mitochondria] + ornithine [cytosol] + H+ [inner mitochondria] → H+ [mitochondria] + histidine [cytosol] + ornithine [mitochondria]
   Genes: SLC25A15
   Evidence: PMID 14598172

620. HMR_5105
   H+ [cytosol] + ornithine [mitochondria] → H+ [mitochondria] + ornithine [cytosol]
   Genes: SLC25A15
   Evidence: PMID 14598172, 8132483

621. HMR_5834
   alanine [extracellular] + Na+ [extracellular] + ornithine [cytosol] → alanine [cytosol] + Na+ [cytosol] + ornithine [extracellular]
   Genes: SLC7A6
   Evidence: PMID 14770309, 14770310

622. HMR_5839
   glutamine [extracellular] + Na+ [extracellular] + ornithine [cytosol] → glutamine [cytosol] + Na+ [cytosol] + ornithine [extracellular]
   Genes: SLC7A6
   Evidence: PMID 14770309, 14770310

623. HMR_5884
   asparagine [extracellular] + Na+ [extracellular] + ornithine [cytosol] → asparagine [cytosol] + Na+ [cytosol] + ornithine [extracellular]
   Genes: SLC7A6
   Evidence: PMID 14770309, 14770310

624. HMR_5899
   homoserine [extracellular] + Na+ [extracellular] + ornithine [cytosol] → homoserine [cytosol] + Na+ [cytosol] + ornithine [extracellular]
   Genes: SLC7A6
   Evidence: PMID 14770309, 14770310

625. HMR_5904
   isoleucine [extracellular] + Na+ [extracellular] + ornithine [cytosol] → isoleucine [cytosol] + Na+ [cytosol] + ornithine [extracellular]
   Genes: SLC7A6
   Evidence: PMID 14770309, 14770310

626. HMR_6301
   lysine [mitochondria] + ornithine [cytosol] + H+ [inner mitochondria] → H+ [mitochondria] + lysine [cytosol] + ornithine [mitochondria]
   Genes: SLC25A15
   Evidence: PMID 14598172

627. HMR_5897
   homoserine [extracellular] + lysine [cytosol] + Na+ [extracellular] → homoserine [cytosol] + lysine [extracellular] + Na+ [cytosol]
   Genes: SLC7A6
   Evidence: PMID 14770309, 14770310

628. HMR_6302
   lysine [cytosol] + ornithine [mitochondria] + H+ [inner mitochondria] → H+ [mitochondria] + lysine [mitochondria] + ornithine [cytosol]
   Genes: SLC25A15
   Evidence: PMID 14598172

629. HMR_6321
   H+ [cytosol] + lysine [mitochondria] → H+ [mitochondria] + lysine [cytosol]
   Genes: SLC25A15
   Evidence: PMID 14598172, 8132483

630. HMR_6307
   arginine [mitochondria] + ornithine [cytosol] + H+ [inner mitochondria] → arginine [cytosol] + H+ [mitochondria] + ornithine [mitochondria]
   Genes: SLC25A15
   Evidence: PMID 14598172

631. HMR_5883
   arginine [cytosol] + asparagine [extracellular] + Na+ [extracellular] → arginine [extracellular] + asparagine [cytosol] + Na+ [cytosol]
   Genes: SLC7A6
   Evidence: PMID 14770309, 14770310

632. HMR_5898
   arginine [cytosol] + homoserine [extracellular] + Na+ [extracellular] → arginine [extracellular] + homoserine [cytosol] + Na+ [cytosol]
   Genes: SLC7A6
   Evidence: PMID 14770309, 14770310

633. HMR_5903
   arginine [cytosol] + isoleucine [extracellular] + Na+ [extracellular] → arginine [extracellular] + isoleucine [cytosol] + Na+ [cytosol]
   Genes: SLC7A6
   Evidence: PMID 14770309, 14770310

634. HMR_6308
   arginine [cytosol] + ornithine [mitochondria] + H+ [inner mitochondria] → arginine [mitochondria] + H+ [mitochondria] + ornithine [cytosol]
   Genes: SLC25A15
   Evidence: PMID 14598172

635. HMR_6324
   arginine [mitochondria] + H+ [cytosol] → arginine [cytosol] + H+ [mitochondria]
   Genes: SLC25A15
   Evidence: PMID 14598172, 8132483

636. HMR_6323
   arginine [cytosol] + H+ [inner mitochondria] → arginine [mitochondria] + H+ [mitochondria]
   Genes: SLC25A15
   Evidence: PMID 14598172, 18406340

637. Arginine Mitochondrial Transport via Ornithine Carrier, EC 4.3.2.1
   arginine [cytosol] + H+ [mitochondria] ⇌ arginine [mitochondria] + H+ [cytosol]
   Genes: SLC25A15
   Evidence: PMID 14598172

638. Transport of Alanine by Y+Lat1 Or Y+Lat2 with Symporter of H
   alanine [extracellular] + arginine [cytosol] + H+ [extracellular] → alanine [cytosol] + arginine [extracellular] + H+ [cytosol]
   Genes: SLC7A6 and SLC3A2
   Evidence: PMID 11546643, 18195088

639. Transport of Glutamine by Y+Lat1 Or Y+Lat2 with Symporter of H
   arginine [cytosol] + glutamine [extracellular] + H+ [extracellular] → arginine [extracellular] + glutamine [cytosol] + H+ [cytosol]
   Genes: SLC7A6 and SLC3A2
   Evidence: PMID 11546643, 18195088

640. Transport of Leucine by Y+Lat1 Or Y+Lat2 with Symporter of H
   arginine [cytosol] + H+ [extracellular] + leucine [extracellular] → arginine [extracellular] + H+ [cytosol] + leucine [cytosol]
   Genes: SLC7A6 and SLC3A2
   Evidence: PMID 11546643, 18195088

641. HMR_6317
   citrulline [mitochondria] + ornithine [cytosol] + H+ [inner mitochondria] → citrulline [cytosol] + H+ [mitochondria] + ornithine [mitochondria]
   Genes: SLC25A15
   Evidence: PMID 14598172

642. HMR_5831
   citrulline [cytosol] + glycine [extracellular] + Na+ [extracellular] → citrulline [extracellular] + glycine [cytosol] + Na+ [cytosol]
   Genes: SLC7A6
   Evidence: PMID 14770309, 14770310

643. HMR_5836
   alanine [extracellular] + citrulline [cytosol] + Na+ [extracellular] → alanine [cytosol] + citrulline [extracellular] + Na+ [cytosol]
   Genes: SLC7A6
   Evidence: PMID 14770309, 14770310

644. HMR_5841
   citrulline [cytosol] + glutamine [extracellular] + Na+ [extracellular] → citrulline [extracellular] + glutamine [cytosol] + Na+ [cytosol]
   Genes: SLC7A6
   Evidence: PMID 14770309, 14770310

645. HMR_5871
   citrulline [cytosol] + cysteine [extracellular] + Na+ [extracellular] → citrulline [extracellular] + cysteine [cytosol] + Na+ [cytosol]
   Genes: SLC7A6
   Evidence: PMID 14770309, 14770310

646. HMR_5876
   citrulline [cytosol] + leucine [extracellular] + Na+ [extracellular] → citrulline [extracellular] + leucine [cytosol] + Na+ [cytosol]
   Genes: SLC7A6
   Evidence: PMID 14770309, 14770310

647. HMR_5886
   asparagine [extracellular] + citrulline [cytosol] + Na+ [extracellular] → asparagine [cytosol] + citrulline [extracellular] + Na+ [cytosol]
   Genes: SLC7A6
   Evidence: PMID 14770309, 14770310

648. HMR_5901
   citrulline [cytosol] + homoserine [extracellular] + Na+ [extracellular] → citrulline [extracellular] + homoserine [cytosol] + Na+ [cytosol]
   Genes: SLC7A6
   Evidence: PMID 14770309, 14770310

649. HMR_5906
   citrulline [cytosol] + isoleucine [extracellular] + Na+ [extracellular] → citrulline [extracellular] + isoleucine [cytosol] + Na+ [cytosol]
   Genes: SLC7A6
   Evidence: PMID 14770309, 14770310

650. HMR_6318
   citrulline [cytosol] + H+ [cytosol] + ornithine [mitochondria] → citrulline [mitochondria] + H+ [mitochondria] + ornithine [cytosol]
   Genes: SLC25A15
   Evidence: PMID 14598172

651. HMR_6327
   citrulline [mitochondria] + H+ [inner mitochondria] → citrulline [cytosol] + H+ [mitochondria]
   Genes: SLC25A15
   Evidence: PMID 14598172, 8132483

652. Citrulline Mitochondrial Transport via Proton Antiport, EC 3.2.1.14
   citrulline [mitochondria] ⇌ citrulline [cytosol]
   Genes: SLC25A15
   Evidence: PMID 14598172

653. HMR_9595
   chloride [extracellular] + leucine [extracellular] + 2 Na+ [extracellular] → chloride [cytosol] + leucine [cytosol] + 2 Na+ [cytosol]
   Genes: SLC6A9

654. HMR_9594
   chloride [extracellular] + isoleucine [extracellular] + 2 Na+ [extracellular] → chloride [cytosol] + isoleucine [cytosol] + 2 Na+ [cytosol]
   Genes: SLC6A9

655. HMR_6379
   homoserine [extracellular] + Na+ [extracellular] → homoserine [cytosol] + Na+ [cytosol]
   Genes: SLC7A2 or SLC7A1
   Evidence: PMID 12845534, 10823827, 11452978, 15632147

656. HMR_6383
   H+ [cytosol] + homoserine [extracellular] + Na+ [extracellular] → H+ [extracellular] + homoserine [cytosol] + Na+ [cytosol]
   Genes: SLC7A2 or SLC7A1
   Evidence: PMID 12845534

657. HMR_6380
   glutamine [extracellular] + H+ [cytosol] + Na+ [extracellular] → glutamine [cytosol] + H+ [extracellular] + Na+ [cytosol]
   Genes: SLC38A1 or SLC38A2
   Evidence: PMID 12845534

658. HMR_6371
   glycine [extracellular] + H+ [extracellular] → glycine [cytosol] + H+ [cytosol]
   Genes: SLC36A1 or SLC36A4
   Evidence: PMID 12748860

659. HMR_9616
   chloride [extracellular] + glycine [extracellular] + Na+ [extracellular] → chloride [cytosol] + glycine [cytosol] + Na+ [cytosol]
   Genes: SLC6A9

660. HMR_6377
   cysteine [extracellular] + Na+ [extracellular] → cysteine [cytosol] + Na+ [cytosol]
   Genes: SLC1A5 or SLC1A4
   Evidence: PMID 12845534, 10823827, 11452978, 15632147

661. HMR_9599
   chloride [extracellular] + cysteine [extracellular] + 2 Na+ [extracellular] → chloride [cytosol] + cysteine [cytosol] + 2 Na+ [cytosol]
   Genes: SLC6A9

662. HMR_6382
   asparagine [extracellular] + H+ [cytosol] + Na+ [extracellular] → asparagine [cytosol] + H+ [extracellular] + Na+ [cytosol]
   Genes: SLC38A1 or SLC38A2
   Evidence: PMID 12845534

663. HMR_6372
   alanine [extracellular] + H+ [extracellular] → alanine [cytosol] + H+ [cytosol]
   Genes: SLC36A1 or SLC36A4
   Evidence: PMID 12748860

664. HMR_9591
   alanine [extracellular] + chloride [extracellular] + 2 Na+ [extracellular] → alanine [cytosol] + chloride [cytosol] + 2 Na+ [cytosol]
   Genes: SLC6A9

665. Transport of Hydroxy-Proline
   alanine [extracellular] + Na+ [extracellular] + trans-4-hydroxy-L-proline [cytosol] → alanine [cytosol] + Na+ [cytosol] + trans-4-hydroxy-L-proline [extracellular]
   Genes: SLC1A4
   Evidence: PMID 14502423, 17475673

666. HMR_6525
   chloride [extracellular] + HCO3- [cytosol] → chloride [cytosol] + HCO3- [extracellular]
   Genes: CELSR3 or SLC4A3 or SLC4A2

667. Transport of Deoxycholate, Antiport with Bicarbonate
   3alpha,12alpha-dihydroxy-5beta-cholanate [cytosol] + HCO3- [extracellular] ⇌ HCO3- [cytosol] + 3alpha,12alpha-dihydroxy-5beta-cholanate [extracellular]
   Evidence: PMID 9334206

668. HMR_1914
   HCO3- [cytosol] + sulfate [extracellular] → HCO3- [extracellular] + sulfate [cytosol]
   Genes: SLC26A2 or SLC26A11
   Evidence: PMID 12759755

669. Transport of Taurodeoxycholate, Antiport with Bicarbonate
   HCO3- [extracellular] + taurodeoxycholate [cytosol] ⇌ HCO3- [cytosol] + taurodeoxycholate [extracellular]
   Evidence: PMID 9334206

670. HMR_4946
   2 HCO3- [cytosol] + sulfate [extracellular] → 2 HCO3- [extracellular] + sulfate [cytosol]
   Genes: SLC26A2 or SLC26A11
   Evidence: PMID 12759755

671. Transport of 5Beta-Cholestane-3Alpha, 7Alpha, 12Alpha, 24S, 25-Pentol, Atiport with Bicarbonate
   HCO3- [extracellular] + 5beta-cholestane-3alpha,7alpha,12alpha,24s,25-pentol [cytosol] ⇌ HCO3- [cytosol] + 5beta-cholestane-3alpha,7alpha,12alpha,24s,25-pentol [extracellular]
   Evidence: PMID 9334206

672. HMR_5432
   HCO3- [cytosol] + Na+ [cytosol] → HCO3- [extracellular] + Na+ [extracellular]
   Genes: SLC4A7

673. 12-Dehydrocholic acid transport via bicarbonate countertransport
   HCO3- [cytosol] + 12-Dehydrocholic acid; 12-Oxodeoxycholic acid; 12oxo-3alpha,7alpha-Dihydroxy-5beta-cholan-24-oic acid [extracellular] ⇌ HCO3- [extracellular] + 12-Dehydrocholic acid; 12-Oxodeoxycholic acid; 12oxo-3alpha,7alpha-Dihydroxy-5beta-cholan-24-oic acid [cytosol]
   Genes: SLC51A
   Evidence: PMID 25210150, 26579438

674. 12-Dehydrocholic acid ABC bile acid transporter
   ATP [cytosol] + H2O [cytosol] + 12-Dehydrocholic acid; 12-Oxodeoxycholic acid; 12oxo-3alpha,7alpha-Dihydroxy-5beta-cholan-24-oic acid [cytosol] → ADP [cytosol] + H+ [cytosol] + Pi [cytosol] + 12-Dehydrocholic acid; 12-Oxodeoxycholic acid; 12oxo-3alpha,7alpha-Dihydroxy-5beta-cholan-24-oic acid [extracellular]
   Genes: ABCC2 or ABCC3 or ABCC4
   Evidence: PMID 25210150, 26579438, 23506869

675. 3-Dehydrochenodeoxycholic acid transport via bicarbonate countertransport
   HCO3- [cytosol] + 3-Dehydrochenodeoxychollyc acid; 7oxo-3alpha-hydroxy-5beta-cholan-24-oic acid [extracellular] ⇌ HCO3- [extracellular] + 3-Dehydrochenodeoxychollyc acid; 7oxo-3alpha-hydroxy-5beta-cholan-24-oic acid [cytosol]
   Genes: SLC51A
   Evidence: PMID 25210150, 26579438

676. 3-Dehydrochenodeoxycholic acid ABC bile acid transporter
   ATP [cytosol] + H2O [cytosol] + 3-Dehydrochenodeoxychollyc acid; 7oxo-3alpha-hydroxy-5beta-cholan-24-oic acid [cytosol] → ADP [cytosol] + H+ [cytosol] + Pi [cytosol] + 3-Dehydrochenodeoxychollyc acid; 7oxo-3alpha-hydroxy-5beta-cholan-24-oic acid [extracellular]
   Genes: ABCC2 or ABCC3 or ABCC4
   Evidence: PMID 25210150, 26579438, 23506869

677. 3-Dehydrocholic acid  transport via bicarbonate countertransport
   HCO3- [cytosol] + 3-Dehydrocholic acid; 3oxo-7alpha,12alpha-Dihydroxy-5beta-cholan-24-oic acid [extracellular] ⇌ HCO3- [extracellular] + 3-Dehydrocholic acid; 3oxo-7alpha,12alpha-Dihydroxy-5beta-cholan-24-oic acid [cytosol]
   Genes: SLC51A
   Evidence: PMID 25210150, 26579438

678. 3-Dehydrocholic acid  ABC bile acid transporter
   ATP [cytosol] + H2O [cytosol] + 3-Dehydrocholic acid; 3oxo-7alpha,12alpha-Dihydroxy-5beta-cholan-24-oic acid [cytosol] → ADP [cytosol] + H+ [cytosol] + Pi [cytosol] + 3-Dehydrocholic acid; 3oxo-7alpha,12alpha-Dihydroxy-5beta-cholan-24-oic acid [extracellular]
   Genes: ABCC2 or ABCC3 or ABCC4
   Evidence: PMID 25210150, 26579438, 23506869

679. 3-dehydro-deoxycholic acid transport via bicarbonate countertransport
   HCO3- [cytosol] + 3-dehydro-Deoxycholate [extracellular] ⇌ HCO3- [extracellular] + 3-dehydro-Deoxycholate [cytosol]
   Genes: SLC51A
   Evidence: PMID 25210150, 26579438

680. 3-dehydro-deoxycholic acid ABC bile acid transporter
   ATP [cytosol] + H2O [cytosol] + 3-dehydro-Deoxycholate [cytosol] → ADP [cytosol] + H+ [cytosol] + Pi [cytosol] + 3-dehydro-Deoxycholate [extracellular]
   Genes: ABCC2 or ABCC3
   Evidence: PMID 25210150, 26579438

681. 3-dehydro-lithocholic acid transport via bicarbonate countertransport
   HCO3- [cytosol] + 3-dehydro-Lithocholate [extracellular] ⇌ HCO3- [extracellular] + 3-dehydro-Lithocholate [cytosol]
   Genes: SLC51A
   Evidence: PMID 25210150, 26579438

682. 3-dehydro-lithocholic acid ABC bile acid transporter
   ATP [cytosol] + H2O [cytosol] + 3-dehydro-Lithocholate [cytosol] → ADP [cytosol] + H+ [cytosol] + Pi [cytosol] + 3-dehydro-Lithocholate [extracellular]
   Genes: ABCC2 or ABCC3
   Evidence: PMID 25210150, 26579438

683. 7-Dehydrochenodeoxycholic acid transport via bicarbonate countertransport
   HCO3- [cytosol] + 7-Dehydrochenodeoxycholic acid; 7oxo-3alpha-hydroxy-5beta-cholan-24-oic acid [extracellular] ⇌ HCO3- [extracellular] + 7-Dehydrochenodeoxycholic acid; 7oxo-3alpha-hydroxy-5beta-cholan-24-oic acid [cytosol]
   Genes: SLC51A
   Evidence: PMID 25210150, 26579438

684. 7-Dehydrochenodeoxycholic acid ABC bile acid transporter
   ATP [cytosol] + H2O [cytosol] + 7-Dehydrochenodeoxycholic acid; 7oxo-3alpha-hydroxy-5beta-cholan-24-oic acid [cytosol] → ADP [cytosol] + H+ [cytosol] + Pi [cytosol] + 7-Dehydrochenodeoxycholic acid; 7oxo-3alpha-hydroxy-5beta-cholan-24-oic acid [extracellular]
   Genes: ABCC2 or ABCC3 or ABCC4
   Evidence: PMID 25210150, 26579438, 23506869

685. 7-Dehydrocholic acid transport via bicarbonate countertransport
   HCO3- [cytosol] + 7-Dehydrocholic acid; 7-Oxodeoxycholic acid; 7oxo-3alpha,12alpha-Dihydroxy-5beta-cholan-24-oic acid [extracellular] ⇌ HCO3- [extracellular] + 7-Dehydrocholic acid; 7-Oxodeoxycholic acid; 7oxo-3alpha,12alpha-Dihydroxy-5beta-cholan-24-oic acid [cytosol]
   Genes: SLC51A
   Evidence: PMID 25210150, 26579438

686. 7-Dehydrocholic acid ABC bile acid transporter
   ATP [cytosol] + H2O [cytosol] + 7-Dehydrocholic acid; 7-Oxodeoxycholic acid; 7oxo-3alpha,12alpha-Dihydroxy-5beta-cholan-24-oic acid [cytosol] → ADP [cytosol] + H+ [cytosol] + Pi [cytosol] + 7-Dehydrocholic acid; 7-Oxodeoxycholic acid; 7oxo-3alpha,12alpha-Dihydroxy-5beta-cholan-24-oic acid [extracellular]
   Genes: ABCC2 or ABCC3 or ABCC4
   Evidence: PMID 25210150, 26579438, 23506869

687. Cholic acid 3-sulfate transport via bicarbonate countertransport
   HCO3- [cytosol] + Cholic acid 3-sulfate [extracellular] ⇌ HCO3- [extracellular] + Cholic acid 3-sulfate [cytosol]
   Genes: SLCO1B3
   Evidence: PMID 19131563

688. Cholic acid 3-sulfate ABC bile acid transporter
   ATP [cytosol] + H2O [cytosol] + Cholic acid 3-sulfate [cytosol] → ADP [cytosol] + H+ [cytosol] + Pi [cytosol] + Cholic acid 3-sulfate [extracellular]
   Genes: ABCC2 or ABCC3 or ABCC4
   Evidence: PMID 19131563, 25210150

689. Coprostanol transport via bicarbonate countertransport
   HCO3- [cytosol] + Coprostanol [extracellular] ⇌ HCO3- [extracellular] + Coprostanol [cytosol]
   Genes: SLC51A
   Evidence: PMID 25210150, 26579438

690. Coprostanol ABC bile acid transporter
   ATP [cytosol] + H2O [cytosol] + Coprostanol [cytosol] → ADP [cytosol] + H+ [cytosol] + Pi [cytosol] + Coprostanol [extracellular]
   Genes: ABCC2 or ABCC3 or ABCC4
   Evidence: PMID 25210150, 26579438, 23506869

691. Deoxycholic acid 3-sulfate transport via bicarbonate countertransport
   HCO3- [cytosol] + Deoxycholic acid 3-sulfate [extracellular] ⇌ HCO3- [extracellular] + Deoxycholic acid 3-sulfate [cytosol]
   Genes: SLCO1B3
   Evidence: PMID 19131563

692. Deoxycholic acid 3-sulfate ABC bile acid transporter
   ATP [cytosol] + H2O [cytosol] + Deoxycholic acid 3-sulfate [cytosol] → ADP [cytosol] + H+ [cytosol] + Pi [cytosol] + Deoxycholic acid 3-sulfate [extracellular]
   Genes: ABCC2 or ABCC3 or ABCC4
   Evidence: PMID 19131563, 25210150

693. Glycocholic acid 3-sulfate transport via bicarbonate countertransport
   HCO3- [cytosol] + Glycocholic acid 3-sulfate [extracellular] ⇌ HCO3- [extracellular] + Glycocholic acid 3-sulfate [cytosol]
   Genes: SLCO1B3
   Evidence: PMID 19131563

694. Glycocholic acid 3-sulfate ABC bile acid transporter
   ATP [cytosol] + H2O [cytosol] + Glycocholic acid 3-sulfate [cytosol] → ADP [cytosol] + H+ [cytosol] + Pi [cytosol] + Glycocholic acid 3-sulfate [extracellular]
   Genes: ABCC2 or ABCC3 or ABCC4
   Evidence: PMID 19131563, 25210150

695. Glycochenodeoxycholic acid 3-sulfate via bicarbonate countertransport
   HCO3- [cytosol] + Glycochenodeoxycholic acid 3-sulfate [extracellular] ⇌ HCO3- [extracellular] + Glycochenodeoxycholic acid 3-sulfate [cytosol]
   Genes: SLCO1B3
   Evidence: PMID 19131563

696. Glycochenodeoxycholic acid 3-sulfate ABC bile acid transporter
   ATP [cytosol] + H2O [cytosol] + Glycochenodeoxycholic acid 3-sulfate [cytosol] → ADP [cytosol] + H+ [cytosol] + Pi [cytosol] + Glycochenodeoxycholic acid 3-sulfate [extracellular]
   Genes: ABCC2 or ABCC3 or ABCC4
   Evidence: PMID 19131563, 25210150

697. Glycodeoxycholic acid 3-sulfate via bicarbonate countertransport
   HCO3- [cytosol] + Glycodeoxycholic acid 3-sulfate [extracellular] ⇌ HCO3- [extracellular] + Glycodeoxycholic acid 3-sulfate [cytosol]
   Genes: SLCO1B3
   Evidence: PMID 19131563

698. Glycodeoxycholic acid 3-sulfate ABC bile acid transporter
   ATP [cytosol] + H2O [cytosol] + Glycodeoxycholic acid 3-sulfate [cytosol] → ADP [cytosol] + H+ [cytosol] + Pi [cytosol] + Glycodeoxycholic acid 3-sulfate [extracellular]
   Genes: ABCC2 or ABCC3 or ABCC4
   Evidence: PMID 19131563, 25210150

699. Glycoursodeoxycholic acid 3-sulfate via bicarbonate countertransport
   HCO3- [cytosol] + Glycoursodeoxycholic acid 3-sulfate [extracellular] ⇌ HCO3- [extracellular] + Glycoursodeoxycholic acid 3-sulfate [cytosol]
   Genes: SLCO1B3
   Evidence: PMID 19131563

700. Glycoursodeoxycholic acid 3-sulfate ABC bile acid transporter
   ATP [cytosol] + H2O [cytosol] + Glycoursodeoxycholic acid 3-sulfate [cytosol] → ADP [cytosol] + H+ [cytosol] + Pi [cytosol] + Glycoursodeoxycholic acid 3-sulfate [extracellular]
   Genes: ABCC2 or ABCC3 or ABCC4
   Evidence: PMID 19131563, 25210150

701. hyocholic acid transport via bicarbonate countertransport
   HCO3- [cytosol] + Hyocholic acid; gamma-Muricholate [extracellular] ⇌ HCO3- [extracellular] + Hyocholic acid; gamma-Muricholate [cytosol]
   Genes: SLC51A
   Evidence: PMID 25210150, 26579438

702. hyocholic acid ABC bile acid transporter
   ATP [cytosol] + H2O [cytosol] + Hyocholic acid; gamma-Muricholate [cytosol] → ADP [cytosol] + H+ [cytosol] + Pi [cytosol] + Hyocholic acid; gamma-Muricholate [extracellular]
   Genes: ABCC2 or ABCC3
   Evidence: PMID 25210150, 26579438

703. Isochenodeoxycholic acid transport via bicarbonate countertransport
   HCO3- [cytosol] + Isochenodeoxycholic acid; 3beta,7alpha-Dihydroxy-5beta-cholanic acid [extracellular] ⇌ HCO3- [extracellular] + Isochenodeoxycholic acid; 3beta,7alpha-Dihydroxy-5beta-cholanic acid [cytosol]
   Genes: SLC51A
   Evidence: PMID 25210150, 26579438

704. Isochenodeoxycholic acid ABC bile acid transporter
   ATP [cytosol] + H2O [cytosol] + Isochenodeoxycholic acid; 3beta,7alpha-Dihydroxy-5beta-cholanic acid [cytosol] → ADP [cytosol] + H+ [cytosol] + Pi [cytosol] + Isochenodeoxycholic acid; 3beta,7alpha-Dihydroxy-5beta-cholanic acid [extracellular]
   Genes: ABCC2 or ABCC3 or ABCC4
   Evidence: PMID 25210150, 26579438, 23506869

705. Isocholic acid transport via bicarbonate countertransport
   HCO3- [cytosol] + Isochenodeoxycholic acid; 3beta,7alpha,12alpha-Trihydroxy-5beta-cholanic acid [extracellular] ⇌ HCO3- [extracellular] + Isochenodeoxycholic acid; 3beta,7alpha,12alpha-Trihydroxy-5beta-cholanic acid [cytosol]
   Genes: SLC51A
   Evidence: PMID 25210150, 26579438

706. Isocholic acid ABC bile acid transporter
   ATP [cytosol] + H2O [cytosol] + Isochenodeoxycholic acid; 3beta,7alpha,12alpha-Trihydroxy-5beta-cholanic acid [cytosol] → ADP [cytosol] + H+ [cytosol] + Pi [cytosol] + Isochenodeoxycholic acid; 3beta,7alpha,12alpha-Trihydroxy-5beta-cholanic acid [extracellular]
   Genes: ABCC2 or ABCC3 or ABCC4
   Evidence: PMID 25210150, 26579438, 23506869

707. Lithocholic acid 3-sulfate transport via bicarbonate countertransport
   HCO3- [cytosol] + Lithocholic acid 3-sulfate [extracellular] ⇌ HCO3- [extracellular] + Lithocholic acid 3-sulfate [cytosol]
   Genes: SLCO1B3
   Evidence: PMID 19131563

708. Lithocholic acid 3-sulfate ABC bile acid transporter
   ATP [cytosol] + H2O [cytosol] + Lithocholic acid 3-sulfate [cytosol] → ADP [cytosol] + H+ [cytosol] + Pi [cytosol] + Lithocholic acid 3-sulfate [extracellular]
   Genes: ABCC2 or ABCC3 or ABCC4
   Evidence: PMID 19131563, 25210150

709. Taurocholic acid 3-sulfate transport via bicarbonate countertransport
   HCO3- [cytosol] + Taurocholic acid 3-sulfate [extracellular] ⇌ HCO3- [extracellular] + Taurocholic acid 3-sulfate [cytosol]
   Genes: SLCO1B3
   Evidence: PMID 19131563

710. Taurochenodeoxycholic acid 3-sulfate transport via bicarbonate countertransport
   HCO3- [cytosol] + Taurochenodeoxycholic acid 3-sulfate [extracellular] ⇌ HCO3- [extracellular] + Taurochenodeoxycholic acid 3-sulfate [cytosol]
   Genes: SLCO1B3
   Evidence: PMID 19131563

Subsystem: Transport reactions